R. opacus model A (LBLQMM/RhodococcusGSM): Methionine Metabolism
Organism: an organism or community that the file does not name
18 reactions and 17 genes.
The model file names no subsystems; reactions are grouped by the subsystem or pathway that their identifiers have in BiGG, VMH, KEGG or MetaCyc, so a group may be only a fragment of its pathway.

1. Homoserine O trans acetylase, EC 2.3.1.31
   Acetyl-CoA + L-Homoserine <=> Coenzyme A + O Acetyl L homoserine  (cytosol)
   Genes: WP_005239866.1 or WP_025433060.1

2. O acetylhomoserine  thiol  lyase, EC 2.5.1.49
   Hydrogen sulfide + O Acetyl L homoserine => Acetate + H+ + L-Homocysteine  (cytosol)
   Genes: WP_025433060.1

3. Adenosylhomocysteinase, EC 3.3.1.1
   S-Adenosyl-L-homocysteine + H2O <=> Adenosine + L-Homocysteine  (cytosol)
   Genes: WP_005240051.1

4. Cystathionine beta synthase, EC 4.2.1.22
   L-Homocysteine + L-Serine => L-Cystathionine + H2O  (cytosol)
   Genes: WP_005238969.1 or WP_043944116.1

5. Cystathionine g lyase, EC 4.4.1.1
   L-Cystathionine + H2O => 2-Oxobutanoate + L-Cysteine + Ammonium  (cytosol)
   Genes: WP_005240414.1

6. O-succinylhomoserine lyase (L-cysteine), EC 2.5.1.48
   L-Cysteine + O-Succinyl-L-homoserine => L-Cystathionine + H+ + Succinate  (cytosol)
   Genes: WP_005240414.1 or (WP_005238973.1 and WP_005251648.1)

7. Cystathionine b-lyase, EC 4.4.1.8
   L-Cystathionine + H2O => L-Homocysteine + Ammonium + Pyruvate  (cytosol)
   Genes: WP_005243958.1 or WP_005246211.1

8. Homocysteine S-methyltransferase, EC 2.1.1, 2.1.1.10
   S-Adenosyl-L-methionine + L-Homocysteine => S-Adenosyl-L-homocysteine + H+ + L-Methionine  (cytosol)
   Genes: WP_005251986.1

9. Methionine adenosyltransferase, EC 2.5.1.6
   ATP + H2O + L-Methionine => S-Adenosyl-L-methionine + Phosphate + Diphosphate  (cytosol)
   Genes: WP_005241739.1

10. Methionine g lyase, EC 4.4.1.11
   H2O + L-Methionine => 2-Oxobutanoate + Ammonium + Methanethiol  (cytosol)
   Genes: WP_005240414.1

11. Methionine oxidation (spontaneous)
   Hydrogen peroxide + L-Methionine => H2O + L-Methionine Sulfoxide  (cytosol)
   Genes: none (spontaneous)

12. L-methionine-S-oxide reductase, EC 1.8.4.13, 1.8.4.14
   L-Methionine Sulfoxide + Reduced thioredoxin => H2O + L-Methionine + Oxidized thioredoxin  (cytosol)
   Genes: WP_005247443.1 or WP_005249122.1 or (WP_005247443.1 and WP_037181766.1) or (WP_005249122.1 and WP_037181766.1)

13. Methionine oxidation 2 (spontaneous)
   Hydrogen peroxide + L-Methionine => H2O + L-methionine-R-sulfoxide  (cytosol)
   Genes: none (spontaneous)

14. L-methionine-R-sulfoxide reductase, EC 1.8.4.14
   L-methionine-R-sulfoxide + Reduced thioredoxin => H2O + L-Methionine + Oxidized thioredoxin  (cytosol)
   Genes: WP_005240925.1 or WP_005247443.1 or WP_005249122.1

15. Methionine synthase, EC 2.1.1.13
   5-Methyltetrahydrofolate + L-Homocysteine => H+ + L-Methionine + 5,6,7,8-Tetrahydrofolate  (cytosol)
   Genes: WP_025432819.1

16. Homoserine O-succinyltransferase, EC 2.3.1.46
   L-Homoserine + Succinyl-CoA => Coenzyme A + O-Succinyl-L-homoserine  (cytosol)

17. O-succinylhomoserine lyase (H2S), EC 2.5.1.-, 2.5.1.48
   Hydrogen sulfide + O-Succinyl-L-homoserine => H+ + L-Homocysteine + Succinate  (cytosol)
   Genes: WP_005240414.1 or WP_025433060.1

18. O succinylhomoserine lyase  elimination   reversible, EC 2.5.1.48, 4.2.99.9, 4.3.1
   H2O + O-Succinyl-L-homoserine => 2-Oxobutanoate + H+ + Ammonium + Succinate  (cytosol)
   Genes: WP_005240414.1 or (WP_005238973.1 and WP_005251648.1)

Genes: WP_005240051.1, WP_025433060.1, WP_005240414.1, WP_005243958.1, WP_005246211.1, WP_005238969.1, WP_043944116.1, WP_005251986.1, WP_005239866.1, WP_005241739.1, WP_025432819.1, WP_005247443.1, WP_005249122.1, WP_037181766.1, WP_005240925.1, WP_005238973.1, WP_005251648.1